Butirosin and neomycin biosynthesis in Koribacter versatilis (strain Ellin345)
Subsystem of Path2Models BMID000000140739, a genome-scale metabolic model of Koribacter versatilis (strain Ellin345). It holds 3 reactions and 4 genes.
The model assigns no subsystems; reactions are grouped by the KEGG pathway of their KEGG reaction, so a group may be only a fragment of its pathway. Arrows are two-way because the pipeline did not curate directions.

1. ATP:D-glucose 6-phosphotransferase, EC 2.7.1.1, 2.7.1.2
   H(+) + beta-D-glucose 6-phosphate(2-) + ADP <-> ATP + D-glucopyranose  (intracellular)
   Genes: Acid345_0003 or Acid345_3865
   KEGG R00299

2. FMNH2:NAD+ oxidoreductase, EC 1.5.1.-, 1.5.1.29, 1.5.1.39, 1.5.1.41, 1.5.1.42
   2 H(+) + NADH(2-) + flavin mononucleotide <-> FMNH2 + NAD(+)  (intracellular)
   Genes: MetaCyc_GHL8_2415_MONOMER
   KEGG R05705

3. FMNH2:NADP+ oxidoreductase, EC 1.5.1.-, 1.5.1.29, 1.5.1.38, 1.5.1.39
   2 H(+) + flavin mononucleotide + NADPH <-> FMNH2 + NADP(+)  (intracellular)
   Genes: MetaCyc_GHL8_4006_MONOMER
   KEGG R05706

Genes: Acid345_0003, Acid345_3865, MetaCyc_GHL8_2415_MONOMER, MetaCyc_GHL8_4006_MONOMER